1796616.0 (lanl/friendlyNets): Amino sugar and nucleotide sugar metabolism
Organism: Blautia pseudococcoides
13 reactions and 14 genes.
The model file names no subsystems; reactions are grouped by the subsystem or pathway that their identifiers have in BiGG, VMH, KEGG or MetaCyc, so a group may be only a fragment of its pathway.

reaction | equation | compartment | EC | gene rule | PMID
rxn01322_c0: N-Acetylneuraminate pyruvate-lyase (N-acetyl-D-mannosamine-forming) | Neu5Ac <=> N-Acetyl-D-mannosamine + Pyruvate | cytosol | 2.7.1.59, 4.1.3.3, 4.2.1.66 | QQQ95374.1 | -
rxn01951_c0: ATP:N-acyl-D-mannosamine 6-phosphotransferase | ATP + N-Acetyl-D-mannosamine => N-Acetylmannosamine 6-phosphate + ADP + H+ | cytosol | 2.7.1.60 | QQQ95371.1 | -
rxn01506_c0: N-Acetyl-D-glucosamine 6-phosphate 2-epimerase | N-Acetyl-D-glucosamine 6-phosphate <=> N-Acetylmannosamine 6-phosphate | cytosol | 5.1.3.9 | QQQ95375.1 | -
rxn00897_c0: N-acetyl-D-glucosamine 2-epimerase | N-Acetyl-D-glucosamine <=> N-Acetyl-D-mannosamine | cytosol | 2.7.1.59, 5.1.3.8 | QQQ93191.1 | -
rxn01484_c0: N-Acetyl-D-glucosamine-6-phosphate amidohydrolase | N-Acetyl-D-glucosamine 6-phosphate + H2O <=> Acetate + D-Glucosamine phosphate | cytosol | 3.5.1.25 | QQQ95376.1 | -
rxn00552_c0: D-glucosamine-6-phosphate aminohydrolase (ketol isomerizing) | H2O + D-Glucosamine phosphate => NH3 + D-fructose-6-phosphate | cytosol | 3.5.99.6 | QQQ91283.1 or QQQ91928.1 | -
rxn01485_c0: D-Glucosamine 1-phosphate 1,6-phosphomutase | D-Glucosamine1-phosphate <=> D-Glucosamine phosphate | cytosol | 5.4.2.10 | QQQ94244.1 or QQQ94271.1 or QQQ95633.1 | -
rxn02285_c0: UDP-N-acetylmuramate:NADP+ oxidoreductase | NADP + UDP-MurNAc <=> UDP-N-acetylglucosamine enolpyruvate + NADPH + H+ | cytosol | 1.1.1.158, 1.3.1.98 | QQQ94649.1 | -
rxn03638_c0: Acetyl-CoA:D-glucosamine-1-phosphate N-acetyltransferase | D-Glucosamine1-phosphate + Acetyl-CoA => N-Acetyl-D-glucosamine1-phosphate + CoA + H+ | cytosol | 2.3.1.157 | QQQ92630.1 | -
rxn00293_c0: UTP:N-acetyl-alpha-D-glucosamine-1-phosphate uridylyltransferase | UTP + N-Acetyl-D-glucosamine1-phosphate => PPi + UDP-N-acetylglucosamine | cytosol | 2.7.7.23 | QQQ92630.1 | -
rxn00461_c0: Phosphoenolpyruvate:UDP-N-acetyl-D-glucosamine 1-carboxyvinyl-transferase | UDP-N-acetylglucosamine + Phosphoenolpyruvate => Phosphate + UDP-N-acetylglucosamine enolpyruvate | cytosol | 2.5.1.7 | QQQ91208.1 or QQQ92314.1 | -
rxn00295_c0: UDP-N-acetyl-D-glucosamine 4-epimerase | UDP-N-acetylglucosamine => UDP-N-acetyl-D-galactosamine | cytosol | 5.1.3.2, 5.1.3.7 | - | -
rxn00297_c0: UDP-N-acetyl-D-glucosamine 2-epimerase | UDP-N-acetylglucosamine => UDP-N-acetyl-D-mannosamine | cytosol | 5.1.3.14 | - | -

Genes: QQQ95374.1, QQQ95376.1, QQQ95371.1, QQQ91283.1, QQQ91928.1, QQQ95375.1, QQQ94649.1, QQQ91208.1, QQQ92314.1, QQQ92630.1, QQQ93191.1, QQQ94244.1, QQQ94271.1, QQQ95633.1